2-Oxocarboxylic acid metabolism - Hoeflea alexandrii
KEGG pathway hoax01210
Organism: Hoeflea alexandrii (Prokaryotes > Bacteria > Alphaproteobacteria > Hoeflea)
Derived from the reference map by orthology, which does not show that the pathway is active here.
Only part of this genome's gene assignments is listed here.
Class: Pathway map

[Valine/isoleucine biosynthesis, pyruvate => valine / 2-oxobutanoate => isoleucine (module M00019, complete in this genome)]
1) Pyruvate => (S)-2-Acetolactate. (S)-2-Acetolactate + CO2 <=> 2 Pyruvate (R00226, EC 2.2.1.6). Catalysed by acetolactate synthase I/III small subunit: ilvN (ABWH89_18550).
2) (S)-2-Acetolactate <=> 3-Hydroxy-3-methyl-2-oxobutanoic acid (R05071, EC 1.1.1.86). Catalysed by ketol-acid reductoisomerase: ilvC (ABWH89_18400).
3) 3-Hydroxy-3-methyl-2-oxobutanoic acid => (R)-2,3-Dihydroxy-3-methylbutanoate. (R)-2,3-Dihydroxy-3-methylbutanoate + NADP+ <=> 3-Hydroxy-3-methyl-2-oxobutanoic acid + NADPH + H+ (R04440, EC 1.1.1.86). Catalysed by ketol-acid reductoisomerase: ilvC.
* Alternative to steps 2-3: (S)-2-Acetolactate => (R)-2,3-Dihydroxy-3-methylbutanoate. (R)-2,3-Dihydroxy-3-methylbutanoate + NADP+ <=> (S)-2-Acetolactate + NADPH + H+ (R04439, EC 1.1.1.86). Catalysed by ketol-acid reductoisomerase: ilvC.
4) (R)-2,3-Dihydroxy-3-methylbutanoate => 3-Methyl-2-oxobutanoic acid. (R)-2,3-Dihydroxy-3-methylbutanoate <=> 3-Methyl-2-oxobutanoic acid + H2O (R04441, EC 4.2.1.9). Catalysed by dihydroxy-acid dehydratase: ilvD (ABWH89_01705), ilvD (ABWH89_14385).
5) 3-Methyl-2-oxobutanoic acid <=> L-Valine. Reaction R01214.
6) New starting compound: 2-Oxobutanoate => (S)-2-Aceto-2-hydroxybutanoate. Pyruvate + 2-Oxobutanoate <=> (S)-2-Aceto-2-hydroxybutanoate + CO2 (R08648, EC 2.2.1.6). Catalysed by acetolactate synthase I/III small subunit: ilvN.
7) (S)-2-Aceto-2-hydroxybutanoate <=> (R)-3-Hydroxy-3-methyl-2-oxopentanoate (R05069, EC 1.1.1.86). Catalysed by ketol-acid reductoisomerase: ilvC.
8) (R)-3-Hydroxy-3-methyl-2-oxopentanoate => (R)-2,3-Dihydroxy-3-methylpentanoate. (R)-2,3-Dihydroxy-3-methylpentanoate + NADP+ <=> (R)-3-Hydroxy-3-methyl-2-oxopentanoate + NADPH + H+ (R05068, EC 1.1.1.86). Catalysed by ketol-acid reductoisomerase: ilvC.
9) (R)-2,3-Dihydroxy-3-methylpentanoate => (S)-3-Methyl-2-oxopentanoic acid. (R)-2,3-Dihydroxy-3-methylpentanoate <=> (S)-3-Methyl-2-oxopentanoic acid + H2O (R05070, EC 4.2.1.9). Catalysed by dihydroxy-acid dehydratase: ilvD.
10) (S)-3-Methyl-2-oxopentanoic acid <=> L-Isoleucine. Reaction R02199.

[Ornithine biosynthesis, glutamate => ornithine (module M00028, complete in this genome)]
1) L-Glutamate => N-Acetyl-L-glutamate. Reaction R00259.
2) N-Acetyl-L-glutamate => N-Acetyl-L-glutamate 5-phosphate. ATP + N-Acetyl-L-glutamate <=> ADP + N-Acetyl-L-glutamate 5-phosphate (R02649, EC 2.7.2.8). Catalysed by acetylglutamate kinase: argB (ABWH89_01155).
3) N-Acetyl-L-glutamate 5-phosphate => N-Acetyl-L-glutamate 5-semialdehyde. N-Acetyl-L-glutamate 5-semialdehyde + Orthophosphate + NADP+ <=> N-Acetyl-L-glutamate 5-phosphate + NADPH + H+ (R03443, EC 1.2.1.38). Catalysed by N-acetyl-gamma-glutamyl-phosphate reductase: argC (ABWH89_17300).
4) N-Acetyl-L-glutamate 5-semialdehyde => N-Acetylornithine. Reaction R02283.
5) N-Acetylornithine => L-Ornithine. N-Acetylornithine + H2O <=> Acetate + L-Ornithine (R00669, EC 3.5.1.16). Catalysed by acetylornithine deacetylase: argE (ABWH89_21070).

[Citrate cycle, first carbon oxidation, oxaloacetate => 2-oxoglutarate (module M00010, complete in this genome)]
1) Oxaloacetate + Acetyl-CoA => Citrate. Reaction R00351.
2) Citrate => Isocitrate. Citrate <=> cis-Aconitate + H2O (R01325, EC 4.2.1.3). Catalysed by aconitate hydratase A / 2-methylisocitrate dehydratase: acnA (ABWH89_03855), acnA (ABWH89_05800). Then: Isocitrate <=> cis-Aconitate + H2O (R01900, EC 4.2.1.3). Catalysed by aconitate hydratase A / 2-methylisocitrate dehydratase: acnA. Alternatively: Citrate <=> Isocitrate (R01324, EC 4.2.1.3). Catalysed by aconitate hydratase A / 2-methylisocitrate dehydratase: acnA.
3) Isocitrate => 2-Oxoglutarate. Reaction R01899 then R00268 or R00267 or R00709.

[Leucine biosynthesis, 2-oxoisovalerate => 2-oxoisocaproate (module M00432, complete in this genome)]
1) 3-Methyl-2-oxobutanoic acid + Acetyl-CoA => alpha-Isopropylmalate. alpha-Isopropylmalate + CoA <=> Acetyl-CoA + 3-Methyl-2-oxobutanoic acid + H2O (R01213, EC 2.3.3.13). Catalysed by 2-isopropylmalate synthase: leuA (ABWH89_08750), cimA (ABWH89_11555).
2) alpha-Isopropylmalate => (2R,3S)-3-Isopropylmalate. alpha-Isopropylmalate <=> 2-Isopropylmaleate + H2O (R03968, EC 4.2.1.33). Catalysed by 3-isopropylmalate/(R)-2-methylmalate dehydratase large subunit: leuC (ABWH89_04035); 3-isopropylmalate/(R)-2-methylmalate dehydratase small subunit: leuD (ABWH89_06125), ABWH89_06370. Then: (2R,3S)-3-Isopropylmalate <=> 2-Isopropylmaleate + H2O (R04001, EC 4.2.1.33). Catalysed by 3-isopropylmalate/(R)-2-methylmalate dehydratase large subunit: leuC; 3-isopropylmalate/(R)-2-methylmalate dehydratase small subunit: leuD, ABWH89_06370.
3) (2R,3S)-3-Isopropylmalate => 4-Methyl-2-oxopentanoate. Reaction R04426 then R01652.

[Further reactions]
* (R)-2-Methylmalate => 2-Methylmaleate. (R)-2-Methylmalate <=> 2-Methylmaleate + H2O (R03896, EC 4.2.1.35). Catalysed by 3-isopropylmalate/(R)-2-methylmalate dehydratase large subunit: leuC; 3-isopropylmalate/(R)-2-methylmalate dehydratase small subunit: leuD, ABWH89_06370.
* 2-Methylmaleate => D-erythro-3-Methylmalate. 2-Methylmaleate + H2O <=> D-erythro-3-Methylmalate (R03898, EC 4.2.1.35). Catalysed by 3-isopropylmalate/(R)-2-methylmalate dehydratase large subunit: leuC; 3-isopropylmalate/(R)-2-methylmalate dehydratase small subunit: leuD, ABWH89_06370.
* 4-Phospho-L-aspartate => L-Aspartate 4-semialdehyde. L-Aspartate 4-semialdehyde + Orthophosphate + NADP+ <=> 4-Phospho-L-aspartate + NADPH + H+ (R02291, EC 1.2.1.11). Catalysed by aspartate-semialdehyde dehydrogenase: ABWH89_03480.
* 2-Oxoglutarate => Succinyl-CoA. 2-Oxoglutarate + CoA + NAD+ <=> Succinyl-CoA + CO2 + NADH + H+ (R08549, EC 1.2.1.105). Catalysed by dihydrolipoyl dehydrogenase: lpdA (ABWH89_04160), lpdA (ABWH89_15800); 2-oxoglutarate dehydrogenase E2 component (dihydrolipoamide succinyltransferase): odhB (ABWH89_04150).
* 2-Oxoadipate => Glutaryl-CoA. 2-Oxoadipate + CoA + NAD+ <=> Glutaryl-CoA + CO2 + NADH + H+ (R01933, EC 1.2.1.-). Catalysed by dihydrolipoyl dehydrogenase: lpdA; 2-oxoglutarate dehydrogenase E2 component (dihydrolipoamide succinyltransferase): odhB.
* Pyruvate => Acetyl-CoA. Pyruvate + CoA + NAD+ <=> Acetyl-CoA + CO2 + NADH + H+ (R00209, EC 1.2.1.104). Catalysed by pyruvate dehydrogenase E1 component subunit alpha: pdhA (ABWH89_15830); dihydrolipoyl dehydrogenase: lpdA.
* 3-Methyl-2-oxobutanoic acid => 2-Methylpropanoyl-CoA. 3-Methyl-2-oxobutanoic acid + CoA + NAD+ <=> 2-Methylpropanoyl-CoA + CO2 + NADH + H+ (R01210, EC 1.2.1.25). Catalysed by dihydrolipoyl dehydrogenase: lpdA; 2-oxoisovalerate dehydrogenase E1 component: pdhA (ABWH89_19440).
* (S)-3-Methyl-2-oxopentanoic acid => (S)-2-Methylbutanoyl-CoA. (S)-3-Methyl-2-oxopentanoic acid + CoA + NAD+ <=> (S)-2-Methylbutanoyl-CoA + CO2 + NADH + H+ (R03171, EC 1.2.1.25). Catalysed by dihydrolipoyl dehydrogenase: lpdA; 2-oxoisovalerate dehydrogenase E1 component: pdhA.
* alpha-Isopropylmalate => (2R,3S)-3-Isopropylmalate. (2R,3S)-3-Isopropylmalate <=> alpha-Isopropylmalate (R10170, EC 4.2.1.33). Catalysed by 3-isopropylmalate/(R)-2-methylmalate dehydratase large subunit: leuC; 3-isopropylmalate/(R)-2-methylmalate dehydratase small subunit: leuD, ABWH89_06370.
* 4-Methyl-2-oxopentanoate => 3-Methylbutanoyl-CoA. 4-Methyl-2-oxopentanoate + CoA + NAD+ <=> 3-Methylbutanoyl-CoA + CO2 + NADH + H+ (R01651, EC 1.2.1.25). Catalysed by dihydrolipoyl dehydrogenase: lpdA; 2-oxoisovalerate dehydrogenase E1 component: pdhA.
* 2-(2'-Methylthio)ethylmalic acid <=> 3-(2'-Methylthio)ethylmalic acid (R08620, EC 4.2.1.170). Catalysed by 3-isopropylmalate/(R)-2-methylmalate dehydratase large subunit: leuC.
* 2-(3'-Methylthio)propylmalic acid <=> 3-(3'-Methylthio)propylmalic acid (R08624, EC 4.2.1.170). Catalysed by 3-isopropylmalate/(R)-2-methylmalate dehydratase large subunit: leuC.
* 2-(4'-Methylthio)butylmalic acid <=> 3-(4'-Methylthio)butylmalic acid (R08628, EC 4.2.1.170). Catalysed by 3-isopropylmalate/(R)-2-methylmalate dehydratase large subunit: leuC.
* 2-(5'-Methylthio)pentylmalic acid <=> 3-(5'-Methylthio)pentylmalic acid (R08634, EC 4.2.1.170). Catalysed by 3-isopropylmalate/(R)-2-methylmalate dehydratase large subunit: leuC.
* 2-(6'-Methylthio)hexylmalic acid <=> 3-(6'-Methylthio)hexylmalic acid (R08641, EC 4.2.1.170). Catalysed by 3-isopropylmalate/(R)-2-methylmalate dehydratase large subunit: leuC.
* 2-(7'-Methylthio)heptylmalic acid <=> 3-(7'-Methylthio)heptylmalic acid (R08645, EC 4.2.1.170). Catalysed by 3-isopropylmalate/(R)-2-methylmalate dehydratase large subunit: leuC.

[Modules complete in this genome]
* Valine/isoleucine biosynthesis, pyruvate => valine / 2-oxobutanoate => isoleucine (M00019)
* Ornithine biosynthesis, glutamate => ornithine (M00028)
* Citrate cycle, first carbon oxidation, oxaloacetate => 2-oxoglutarate (M00010)
* Leucine biosynthesis, 2-oxoisovalerate => 2-oxoisocaproate (M00432)
